Terpenoid backbone biosynthesis in Lactobacillus sp. UBA5800
Subsystem of Lactobacillus sp. UBA5800 (Tjmoutinho/Lactobacillus), a genome-scale metabolic model of Lactobacillus sp. UBA5800. It holds 9 reactions and 7 genes.
The model file names no subsystems; reactions are grouped by the subsystem or pathway that their identifiers have in BiGG, VMH, KEGG or MetaCyc, so a group may be only a fragment of its pathway.

1. ATP:(R)-mevalonate 5-phosphotransferase (rxn01607_c), EC 2.7.1.36
   ATP + Mevalonic acid ⇌ ADP + H+ + 5-phosphomevalonate  (cytosol)
   Genes: 1946727_._3_._peg_._227

2. ATP:(R)-5-phosphomevalonate phosphotransferase (rxn02322_c), EC 2.7.4.2
   ATP + H+ + 5-phosphomevalonate ⇌ ADP + 5-diphosphomevalonate  (cytosol)
   Genes: 1946727_._3_._peg_._229

3. ATP:(R)-5-diphosphomevalonate carboxy-lyase (adding ATP; isopentenyl-diphosphate-forming) (rxn00829_c), EC 4.1.1.33
   ATP + 5-diphosphomevalonate → ADP + Phosphate + CO2 + Isopentenyldiphosphate  (cytosol)
   Genes: 1946727_._3_._peg_._228

4. Isopentenyl-diphosphate delta3-delta2-isomerase (rxn00830_c), EC 5.3.3.2
   Isopentenyldiphosphate ⇌ DMAPP  (cytosol)
   Genes: 1946727_._3_._peg_._230

5. Dimethylallyl-diphosphate:isopentenyl-diphosphate (rxn01213_c), EC 2.5.1.1
   Isopentenyldiphosphate + DMAPP → PPi + H+ + Geranyldiphosphate  (cytosol)
   Genes: 1946727_._3_._peg_._450

6. Geranyl-diphosphate:isopentenyl-diphosphate geranyltrans-transferase (rxn01466_c), EC 2.5.1.10
   Isopentenyldiphosphate + Geranyldiphosphate → PPi + H+ + Farnesyldiphosphate  (cytosol)
   Genes: 1946727_._3_._peg_._450 or 1946727_._3_._peg_._450

7. Undecaprenyl diphosphate synthase (rxn09345_c), EC 2.5.1.31
   8 Isopentenyldiphosphate + Farnesyldiphosphate ⇌ 8 PPi + 8 H+ + Bactoprenyl diphosphate  (cytosol)
   Genes: 1946727_._3_._peg_._346

8. (2E,6E)-farnesyl-diphosphate:isopentenyl-diphosphate farnesyltranstransferase (adding 3 isopentenyl units) (rxn13477_c), EC 2.5.1.83
   3 Isopentenyldiphosphate + Farnesyldiphosphate → 3 PPi + 3 H+ + all-trans-Hexaprenyl diphosphate  (cytosol)

9. (R)-Mevalonate:NAD+ oxidoreductase (CoA-acetylating) (rxn01500_c), EC 1.1.1.88
   2 NAD + CoA + Mevalonic acid ⇌ 2 NADH + 2 H+ + HMG-CoA  (cytosol)
   Genes: 1946727_._3_._peg_._75